Fatty acid biosynthesis in Escherichia coli EC1849
Subsystem of AGORA2 Escherichia coli EC1849, a genome-scale metabolic model of Escherichia coli EC1849, version 2.01. It holds 3 reactions and 2 genes.

1. 3-Hydroxy-OPC4-CoA :NAD+ Oxidoreductase
   3-Hydroxy-OPC4-CoA + Nicotinamide adenine dinucleotide ⇌ 3-Oxo-OPC4-CoA + proton + Nicotinamide adenine dinucleotide - reduced  (cytosol)
   Genes: BD85_RS10900 or BD85_RS03105

2. 3-Hydroxy-OPC6-CoA:NAD+ Oxidoreductase
   3-Hydroxy-OPC6-CoA + Nicotinamide adenine dinucleotide ⇌ 3-Oxo-OPC6-CoA + proton + Nicotinamide adenine dinucleotide - reduced  (cytosol)
   Genes: BD85_RS03105 or BD85_RS10900

3. 3-Hydroxy-OPC8-CoA:NAD+ Oxidoreductase
   3-Hydroxy-OPC8-CoA + Nicotinamide adenine dinucleotide ⇌ 3-Oxo-OPC8-CoA + proton + Nicotinamide adenine dinucleotide - reduced  (cytosol)
   Genes: BD85_RS10900 or BD85_RS03105

Genes: BD85_RS10900, BD85_RS03105